Pantothenate and CoA biosynthesis in Gardnerella vaginalis
Subsystem of 2702.93 (emmamglass/bacterialvaginosis_interactions), a genome-scale metabolic model of Gardnerella vaginalis. It holds 11 reactions and 9 genes.
The model file names no subsystems; reactions are grouped by the subsystem or pathway that their identifiers have in BiGG, VMH, KEGG or MetaCyc, so a group may be only a fragment of its pathway.
Identifiers like bast:BAST_1437 are KEGG genes, often of other species, which seem to stand in for this genome's matching genes.

reaction | equation | compartment | EC | gene rule | PMID
rxn06023_c: CoA:apo-[acyl-carrier-protein] pantetheinephosphotransferase | apo-ACP + CoA ⇌ Adenosine 3-5-bisphosphate + ACP | cytosol | 2.7.8.-, 2.7.8.7 | bast:BAST_1437 | -
rxn33164_c: Acetolactate Synthase | 2 Pyruvate + H+ → ALCTT + CO2 | cytosol | 2.2.1.6 | bsca:BBSC_2168 or btp:D805_0308 | -
rxn33637_c: 2,3-Dihydroxy-3-Methylbutanoate:Nadp+ Oxidoreductase (Isomerizing) | NADPH + H+ + ALCTT ⇌ NADP + 2,3-Dihydroxy-isovalerate | cytosol | 1.1.1.86 | bbv:HMPREF9228_0108 | -
rxn32553_c: 2,3-Dihydroxy-3-methylbutanoate hydro-lyase | 2,3-Dihydroxy-isovalerate → H2O + 3-Methyl-2-oxobutanoate | cytosol | 4.2.1.9 | bpsp:AH67_03480 | -
rxn37906_c: (R)-Pantoate:NADP+ 2-oxidoreductase | Pantoate + NADP ⇌ 2-Dehydropantoate + NADPH + H+ | cytosol | 1.1.1.169 | gva:HMPREF0424_1333 | -
rxn02128_c: ATP:pantothenate 4'-phosphotransferase | Pantetheine + ATP ⇌ Phosphopantetheine + ADP + H+ | cytosol | 2.7.1.33, 2.7.1.34 | bang:BBAG_1461 | -
rxn32643_c: Pantetheine-Phosphate Adenylyltransferase | Phosphopantetheine + ATP → PPi + Dephospho-CoA | cytosol | 2.7.7.3 | bast:BAST_0346 | -
rxn33067_c: Dephospho-Coa Kinase | Dephospho-CoA + ATP → ADP + CoA + H+ | cytosol | 2.7.1.24 | pdo:PSDT_0930 | -
rxn03047_c: ATP:pantothenate 4'-phosphotransferase | N-Pantothenoylcysteine + ATP ⇌ (R)-4'-Phosphopantothenoyl-L-cysteine + ADP + H+ | cytosol | 2.7.1.33 | bang:BBAG_1461 | -
rxn02130_c: (R)-pantetheine amidohydrolase | H2O + Pantetheine ⇌ PAN + Cysteamine | cytosol | 3.5.1.92 | - | -
rxn12510_c: ATP:pantothenate 4'-phosphotransferase | PAN + ATP ⇌ 4-phosphopantothenate + ADP + H+ | cytosol | 2.7.1.33 | bang:BBAG_1461 | -